# Biosynthesis of cofactors - Bacillus velezensis SQR9 (part 1 of 2)
KEGG pathway bamy01240
Organism: Bacillus velezensis SQR9 (Prokaryotes > Bacteria > Bacilli > Bacillus)
The steps and any description are KEGG's general ones. This genome's genes are matched to them by orthology.
Class: Pathway map

## Riboflavin biosynthesis, plants and bacteria, GTP => riboflavin/FMN/FAD (module M00125, complete in this genome)
(1) GTP => 2,5-Diamino-6-(5-phospho-D-ribosylamino)pyrimidin-4(3H)-one. GTP + 4 H2O <=> Formate + 2,5-Diamino-6-(5-phospho-D-ribosylamino)pyrimidin-4(3H)-one + 2 Orthophosphate (R00425, EC 3.5.4.25). Catalysed by 3,4-dihydroxy 2-butanone 4-phosphate synthase / GTP cyclohydrolase II: ribA (V529_24100).
(2) 2,5-Diamino-6-(5-phospho-D-ribosylamino)pyrimidin-4(3H)-one => 5-Amino-6-(5'-phosphoribosylamino)uracil. 2,5-Diamino-6-(5-phospho-D-ribosylamino)pyrimidin-4(3H)-one + H2O <=> 5-Amino-6-(5'-phosphoribosylamino)uracil + Ammonia (R03459, EC 3.5.4.26). Catalysed by diaminohydroxyphosphoribosylaminopyrimidine deaminase / 5-amino-6-(5-phosphoribosylamino)uracil reductase: ribD (V529_24120).
(3) 5-Amino-6-(5'-phosphoribosylamino)uracil => 5-Amino-6-(5'-phospho-D-ribitylamino)uracil. 5-Amino-6-(5'-phospho-D-ribitylamino)uracil + NADP+ <=> 5-Amino-6-(5'-phosphoribosylamino)uracil + NADPH + H+ (R03458, EC 1.1.1.193). Catalysed by diaminohydroxyphosphoribosylaminopyrimidine deaminase / 5-amino-6-(5-phosphoribosylamino)uracil reductase: ribD.
(4) 5-Amino-6-(5'-phospho-D-ribitylamino)uracil => 5-Amino-6-(1-D-ribitylamino)uracil. 5-Amino-6-(5'-phospho-D-ribitylamino)uracil + H2O <=> 5-Amino-6-(1-D-ribitylamino)uracil + Orthophosphate (R07280, EC 3.1.3.104). Catalysed by 5-amino-6-(5-phospho-D-ribitylamino)uracil phosphatase: V529_03890, V529_10590, V529_35660.
(5) New starting compound: D-Ribulose 5-phosphate => L-3,4-Dihydroxybutan-2-one 4-phosphate. D-Ribulose 5-phosphate <=> L-3,4-Dihydroxybutan-2-one 4-phosphate + Formate (R07281, EC 4.1.99.12). Catalysed by 3,4-dihydroxy 2-butanone 4-phosphate synthase / GTP cyclohydrolase II: ribA.
(6) 5-Amino-6-(1-D-ribitylamino)uracil + L-3,4-Dihydroxybutan-2-one 4-phosphate => 6,7-Dimethyl-8-(D-ribityl)lumazine. 5-Amino-6-(1-D-ribitylamino)uracil + L-3,4-Dihydroxybutan-2-one 4-phosphate <=> 6,7-Dimethyl-8-(D-ribityl)lumazine + 2 H2O + Orthophosphate (R04457, EC 2.5.1.78). Catalysed by 6,7-dimethyl-8-ribityllumazine synthase: ribH (V529_24090).
(7) 6,7-Dimethyl-8-(D-ribityl)lumazine => Riboflavin. 2 6,7-Dimethyl-8-(D-ribityl)lumazine <=> Riboflavin + 5-Amino-6-(1-D-ribitylamino)uracil (R00066, EC 2.5.1.9). Catalysed by riboflavin synthase: ribE (V529_24110).
(8) Riboflavin => FMN. ATP + Riboflavin <=> ADP + FMN (R00549, EC 2.7.1.26). Catalysed by riboflavin kinase / FMN adenylyltransferase: ribC (V529_16080).
(9) FMN => FAD. ATP + FMN <=> Diphosphate + FAD (R00161, EC 2.7.7.2). Catalysed by riboflavin kinase / FMN adenylyltransferase: ribC.

## Menaquinone biosynthesis, chorismate (+ polyprenyl-PP) => menaquinol (module M00116, complete in this genome)
(1) Chorismate <=> Isochorismate (R01717, EC 5.4.4.2). Catalysed by menaquinone-specific isochorismate synthase: menF (V529_30610).
(2) Isochorismate => 2-Succinyl-5-enolpyruvyl-6-hydroxy-3-cyclohexene-1-carboxylate. Isochorismate + 2-Oxoglutarate <=> 2-Succinyl-5-enolpyruvyl-6-hydroxy-3-cyclohexene-1-carboxylate + CO2 (R08165, EC 2.2.1.9). Catalysed by 2-succinyl-5-enolpyruvyl-6-hydroxy-3-cyclohexene-1-carboxylate synthase: menD (V529_30600).
(3) 2-Succinyl-5-enolpyruvyl-6-hydroxy-3-cyclohexene-1-carboxylate => (1R,6R)-6-Hydroxy-2-succinylcyclohexa-2,4-diene-1-carboxylate. 2-Succinyl-5-enolpyruvyl-6-hydroxy-3-cyclohexene-1-carboxylate <=> (1R,6R)-6-Hydroxy-2-succinylcyclohexa-2,4-diene-1-carboxylate + Pyruvate (R08166, EC 4.2.99.20). Catalysed by 2-succinyl-6-hydroxy-2,4-cyclohexadiene-1-carboxylate synthase: ytxM (V529_30590).
(4) (1R,6R)-6-Hydroxy-2-succinylcyclohexa-2,4-diene-1-carboxylate => 2-Succinylbenzoate. 2-Succinylbenzoate + H2O <=> (1R,6R)-6-Hydroxy-2-succinylcyclohexa-2,4-diene-1-carboxylate (R04031, EC 4.2.1.113). Catalysed by o-succinylbenzoate synthase: menC (V529_30560).
(5) 2-Succinylbenzoate => 2-Succinylbenzoyl-CoA. ATP + 2-Succinylbenzoate + CoA <=> AMP + Diphosphate + 2-Succinylbenzoyl-CoA (R04030, EC 6.2.1.26). Catalysed by o-succinylbenzoate---CoA ligase: menE (V529_30570).
(6) 2-Succinylbenzoyl-CoA => 1,4-Dihydroxy-2-naphthoyl-CoA. 2-Succinylbenzoyl-CoA <=> 1,4-Dihydroxy-2-naphthoyl-CoA + H2O (R07263, EC 4.1.3.36). Catalysed by naphthoate synthase: menB (V529_30580).
(7) 1,4-Dihydroxy-2-naphthoyl-CoA => 1,4-Dihydroxy-2-naphthoate. 1,4-Dihydroxy-2-naphthoyl-CoA + H2O <=> 1,4-Dihydroxy-2-naphthoate + CoA (R07262, EC 3.1.2.28). Catalysed by 1,4-dihydroxy-2-naphthoyl-CoA hydrolase: V529_31330.
(8) 1,4-Dihydroxy-2-naphthoate + all-trans-Polyprenyl diphosphate => Demethylmenaquinol. all-trans-Polyprenyl diphosphate + 1,4-Dihydroxy-2-naphthoate <=> Demethylmenaquinol + Diphosphate + CO2 (R10757, EC 2.5.1.74). Catalysed by 1,4-dihydroxy-2-naphthoate polyprenyltransferase: menA (V529_38410).
(9) Demethylmenaquinol => Menaquinol. Demethylmenaquinol + S-Adenosyl-L-methionine <=> Menaquinol + S-Adenosyl-L-homocysteine (R09736, EC 2.1.1.163). Catalysed by demethylmenaquinone methyltransferase / 2-methoxy-6-polyprenyl-1,4-benzoquinol methylase: ubiE (V529_23590).

## Heme biosynthesis, bacteria, glutamyl-tRNA => coproporphyrin III => heme (module M00926, complete in this genome)
(1) L-Glutamyl-tRNA(Glu) => (S)-4-Amino-5-oxopentanoate. L-Glutamyl-tRNA(Glu) + NADPH + H+ <=> (S)-4-Amino-5-oxopentanoate + tRNA(Glu) + NADP+ (R04109, EC 1.2.1.70). Catalysed by glutamyl-tRNA reductase: hemA (V529_28110).
(2) (S)-4-Amino-5-oxopentanoate => 5-Aminolevulinate. 5-Aminolevulinate <=> (S)-4-Amino-5-oxopentanoate (R02272, EC 5.4.3.8). Catalysed by glutamate-1-semialdehyde 2,1-aminomutase: gsaB (V529_08250), hemL (V529_28060).
(3) 5-Aminolevulinate => Porphobilinogen. 2 5-Aminolevulinate <=> Porphobilinogen + 2 H2O (R00036, EC 4.2.1.24). Catalysed by porphobilinogen synthase: hemB (V529_28070).
(4) Porphobilinogen => Hydroxymethylbilane. 4 Porphobilinogen + H2O <=> Hydroxymethylbilane + 4 Ammonia (R00084, EC 2.5.1.61). Catalysed by hydroxymethylbilane synthase: hemC (V529_28090).
(5) Hydroxymethylbilane => Uroporphyrinogen III. Hydroxymethylbilane <=> Uroporphyrinogen III + H2O (R03165, EC 4.2.1.75). Catalysed by uroporphyrinogen-III synthase: V529_11750, hemD (V529_28080); uroporphyrinogen III methyltransferase / synthase: nasF (V529_03120).
(6) Uroporphyrinogen III => Coproporphyrinogen III. Uroporphyrinogen III <=> Coproporphyrinogen III + 4 CO2 (R03197, EC 4.1.1.37). Catalysed by uroporphyrinogen decarboxylase: hemE (V529_09760).
(7) Coproporphyrinogen III => Coproporphyrin III. Coproporphyrinogen III + 3 Oxygen <=> Coproporphyrin III + 3 Hydrogen peroxide (R04178, EC 1.3.3.15). Catalysed by protoporphyrinogen/coproporphyrinogen III oxidase: hemY (V529_09780).
(8) Coproporphyrin III => Fe-coproporphyrin III. Fe-coproporphyrin III + 2 H+ <=> Coproporphyrin III + Fe2+ (R11329, EC 4.99.1.9). Catalysed by protoporphyrin/coproporphyrin ferrochelatase: hemH (V529_09770).
(9) Fe-coproporphyrin III => Heme. Fe-coproporphyrin III + 2 Hydrogen peroxide <=> Heme + 2 CO2 + 4 H2O (R11522, EC 1.3.98.5). Catalysed by hydrogen peroxide-dependent heme synthase: ywfI (V529_37580).

## Thiamine biosynthesis, prokaryotes, AIR (+ DXP/glycine) => TMP/TPP (module M00895, complete in this genome)
(1) Sulfur-carrier protein => Adenylyl-[sulfur-carrier protein]. Sulfur-carrier protein + ATP <=> Adenylyl-[sulfur-carrier protein] + Diphosphate (R07459, EC 2.7.7.73). Catalysed by sulfur carrier protein ThiS adenylyltransferase: thiF (V529_11190).
(2) Adenylyl-[sulfur-carrier protein] => Thiocarboxy-[sulfur-carrier protein]. [Enzyme]-S-sulfanylcysteine + Adenylyl-[sulfur-carrier protein] + Reduced acceptor <=> AMP + Thiocarboxy-[sulfur-carrier protein] + [Enzyme]-cysteine + Acceptor (R07461, EC 2.8.1.4). Catalysed by tRNA uracil 4-sulfurtransferase: thiI (V529_29410).
(3) New starting compound: Glycine => Iminoglycine. Glycine + Oxygen <=> Iminoglycine + Hydrogen peroxide (R07463, EC 1.4.3.19). Catalysed by glycine oxidase: goxB (V529_11160).
(4) 1-Deoxy-D-xylulose 5-phosphate + Iminoglycine + Thiocarboxy-[sulfur-carrier protein] => 2-[(2R,5Z)-2-Carboxy-4-methylthiazol-5(2H)-ylidene]ethyl phosphate. 1-Deoxy-D-xylulose 5-phosphate + Iminoglycine + Thiocarboxy-[sulfur-carrier protein] <=> 2-[(2R,5Z)-2-Carboxy-4-methylthiazol-5(2H)-ylidene]ethyl phosphate + Sulfur-carrier protein + 2 H2O (R10247, EC 2.8.1.10). Catalysed by thiazole synthase: thiG (V529_11180).
(5) 2-[(2R,5Z)-2-Carboxy-4-methylthiazol-5(2H)-ylidene]ethyl phosphate <=> 2-(2-Carboxy-4-methylthiazol-5-yl)ethyl phosphate (R09977, EC 5.3.99.10). Catalysed by thiazole tautomerase (transcriptional regulator TenI): tenI (V529_11150).
(6) New starting compound: Aminoimidazole ribotide => 4-Amino-2-methyl-5-(phosphooxymethyl)pyrimidine. Aminoimidazole ribotide + S-Adenosyl-L-methionine <=> 4-Amino-2-methyl-5-(phosphooxymethyl)pyrimidine + 5'-Deoxyadenosine + L-Methionine + Formate + CO (R03472, EC 4.1.99.17). Catalysed by phosphomethylpyrimidine synthase: thiC (V529_08330).
(7) 4-Amino-2-methyl-5-(phosphooxymethyl)pyrimidine => 4-Amino-5-hydroxymethyl-2-methylpyrimidine diphosphate. ATP + 4-Amino-2-methyl-5-(phosphooxymethyl)pyrimidine <=> ADP + 4-Amino-5-hydroxymethyl-2-methylpyrimidine diphosphate (R04509, EC 2.7.4.7). Catalysed by hydroxymethylpyrimidine/phosphomethylpyrimidine kinase: yjbV (V529_11200).
(8) 4-Amino-5-hydroxymethyl-2-methylpyrimidine diphosphate + 2-(2-Carboxy-4-methylthiazol-5-yl)ethyl phosphate => Thiamin monophosphate. 4-Amino-5-hydroxymethyl-2-methylpyrimidine diphosphate + 2-(2-Carboxy-4-methylthiazol-5-yl)ethyl phosphate <=> Thiamin monophosphate + Diphosphate + CO2 (R10712, EC 2.5.1.3). Catalysed by thiamine-phosphate pyrophosphorylase: thiE (V529_38250).
(9) Thiamin monophosphate => Thiamin diphosphate. ATP + Thiamin monophosphate <=> ADP + Thiamin diphosphate (R00617, EC 2.7.4.16). Catalysed by thiamine-monophosphate kinase: thiL (V529_05580).

## Siroheme biosynthesis, glutamyl-tRNA => siroheme (module M00846, complete in this genome)
(1) L-Glutamyl-tRNA(Glu) => (S)-4-Amino-5-oxopentanoate. Reaction R04109 (hemA), as in step 1 of module M00926.
(2) (S)-4-Amino-5-oxopentanoate => 5-Aminolevulinate. Reaction R02272 (gsaB, hemL), as in step 2 of module M00926.
(3) 5-Aminolevulinate => Porphobilinogen. Reaction R00036 (hemB), as in step 3 of module M00926.
(4) Porphobilinogen => Hydroxymethylbilane. Reaction R00084 (hemC), as in step 4 of module M00926.
(5) Hydroxymethylbilane => Uroporphyrinogen III. Reaction R03165 (V529_11750, hemD, nasF), as in step 5 of module M00926.
(6) Uroporphyrinogen III => Precorrin 2. 2 S-Adenosyl-L-methionine + Uroporphyrinogen III <=> 2 S-Adenosyl-L-homocysteine + Precorrin 2 (R03194, EC 2.1.1.107). Catalysed by uroporphyrin-III C-methyltransferase: ylnD (V529_15000); uroporphyrinogen III methyltransferase / synthase: nasF.
(7) Precorrin 2 => Sirohydrochlorin. Precorrin 2 + NAD+ <=> Sirohydrochlorin + NADH + H+ (R03947, EC 1.3.1.76). Catalysed by precorrin-2 dehydrogenase: ylnF (V529_15020).
(8) Sirohydrochlorin => Siroheme. Siroheme + 2 H+ <=> Fe2+ + Sirohydrochlorin (R02864, EC 4.99.1.4). Catalysed by sirohydrochlorin ferrochelatase: sirB (V529_15010).

## Tetrahydrofolate biosynthesis, GTP => THF (module M00126, complete in this genome)
(1) GTP => Formamidopyrimidine nucleoside triphosphate. GTP + H2O <=> Formamidopyrimidine nucleoside triphosphate (R00428, EC 3.5.4.16). Catalysed by GTP cyclohydrolase IA: folE (V529_23620).
(2) Formamidopyrimidine nucleoside triphosphate => 2,5-Diaminopyrimidine nucleoside triphosphate. Formamidopyrimidine nucleoside triphosphate + H2O <=> 2,5-Diaminopyrimidine nucleoside triphosphate + Formate (R05046, EC 3.5.4.16). Catalysed by GTP cyclohydrolase IA: folE.
(3) 2,5-Diaminopyrimidine nucleoside triphosphate <=> 2,5-Diamino-6-(5'-triphosphoryl-3',4'-trihydroxy-2'-oxopentyl)-amino-4-oxopyrimidine (R05048, EC 3.5.4.16). Catalysed by GTP cyclohydrolase IA: folE.
(4) 2,5-Diamino-6-(5'-triphosphoryl-3',4'-trihydroxy-2'-oxopentyl)-amino-4-oxopyrimidine => 7,8-Dihydroneopterin 3'-triphosphate. 7,8-Dihydroneopterin 3'-triphosphate + H2O <=> 2,5-Diamino-6-(5'-triphosphoryl-3',4'-trihydroxy-2'-oxopentyl)-amino-4-oxopyrimidine (R04639, EC 3.5.4.16). Catalysed by GTP cyclohydrolase IA: folE.
(5) 7,8-Dihydroneopterin 3'-triphosphate => Dihydroneopterin phosphate. Reaction R04638. No gene is listed for this step.
(6) Dihydroneopterin phosphate => 7,8-Dihydroneopterin. Reaction R04621. No gene is listed for this step.
* Alternative to steps 5-6: 7,8-Dihydroneopterin 3'-triphosphate => 7,8-Dihydroneopterin. 7,8-Dihydroneopterin 3'-triphosphate + 3 H2O <=> 7,8-Dihydroneopterin + 3 Orthophosphate (R04620, EC 3.1.3.1). Catalysed by alkaline phosphatase: phoA (V529_09020); alkaline phosphatase D: phoD (V529_02560).
(7) 7,8-Dihydroneopterin => 6-(Hydroxymethyl)-7,8-dihydropterin. 7,8-Dihydroneopterin <=> Glycolaldehyde + 6-(Hydroxymethyl)-7,8-dihydropterin (R03504, EC 4.1.2.25). Catalysed by 7,8-dihydroneopterin aldolase/epimerase/oxygenase: folB (V529_00800).
(8) 6-(Hydroxymethyl)-7,8-dihydropterin => 6-Hydroxymethyl-7,8-dihydropterin diphosphate. ATP + 6-(Hydroxymethyl)-7,8-dihydropterin <=> AMP + 6-Hydroxymethyl-7,8-dihydropterin diphosphate (R03503, EC 2.7.6.3). Catalysed by 2-amino-4-hydroxy-6-hydroxymethyldihydropteridine diphosphokinase: folK (V529_00810).
(9) From the product of step 7: 6-(Hydroxymethyl)-7,8-dihydropterin => Dihydropteroate. 6-(Hydroxymethyl)-7,8-dihydropterin + 4-Aminobenzoate <=> Dihydropteroate + H2O (R03066, EC 2.5.1.15). Catalysed by dihydropteroate synthase: sul (V529_00790).
(10) From the product of step 8: 6-Hydroxymethyl-7,8-dihydropterin diphosphate => Dihydropteroate. 6-Hydroxymethyl-7,8-dihydropterin diphosphate + 4-Aminobenzoate <=> Diphosphate + Dihydropteroate (R03067, EC 2.5.1.15). Catalysed by dihydropteroate synthase: sul.
(11) Dihydropteroate => Dihydrofolate. ATP + Dihydropteroate + L-Glutamate <=> ADP + Orthophosphate + Dihydrofolate (R02237, EC 6.3.2.12, 6.3.2.17). Catalysed by dihydrofolate synthase / folylpolyglutamate synthase: folC (V529_28000).
(12) Dihydrofolate <=> Tetrahydrofolate. Tetrahydrofolate + NAD+ <=> Dihydrofolate + NADH + H+ (R00936, EC 1.5.1.3). Catalysed by dihydrofolate reductase: folA (V529_20030), dfrA (V529_22010). Alternatively: Tetrahydrofolate + NADP+ <=> Dihydrofolate + NADPH + H+ (R00939, EC 1.5.1.3). Catalysed by dihydrofolate reductase: folA, dfrA.

## Pyrimidine ribonucleotide biosynthesis, UMP => UDP/UTP,CDP/CTP (module M00052, complete in this genome)
(1) UMP <=> UDP. ATP + UMP <=> ADP + UDP (R00158, EC 2.7.4.22). Catalysed by uridylate kinase: pyrH (V529_15920).
(2) UDP <=> UTP. ATP + UDP <=> ADP + UTP (R00156, EC 2.7.4.6). Catalysed by nucleoside-diphosphate kinase: ndk (V529_23570).
(3) UTP => CTP. ATP + UTP + Ammonia <=> ADP + Orthophosphate + CTP (R00571, EC 6.3.4.2). Catalysed by CTP synthase: pyrG (V529_37000). Alternatively: ATP + UTP + L-Glutamine + H2O <=> ADP + Orthophosphate + CTP + L-Glutamate (R00573, EC 6.3.4.2). Catalysed by CTP synthase: pyrG.
(4) CTP <=> CDP. ATP + CDP <=> ADP + CTP (R00570, EC 2.7.4.6). Catalysed by nucleoside-diphosphate kinase: ndk.

## NAD biosynthesis, aspartate => quinolinate => NAD (module M00115, complete in this genome)
(1) L-Aspartate => Iminoaspartate. L-Aspartate + Oxygen <=> Iminoaspartate + Hydrogen peroxide (R00481, EC 1.4.3.16). Catalysed by L-aspartate oxidase: nadB (V529_27790).
(2) Iminoaspartate => Quinolinate. Quinolinate + 2 H2O + Orthophosphate <=> Iminoaspartate + Glycerone phosphate (R04292, EC 2.5.1.72). Catalysed by quinolinate synthase: nadA (V529_27770).
(3) Quinolinate => Nicotinate D-ribonucleotide. Nicotinate D-ribonucleotide + Diphosphate + CO2 <=> Quinolinate + 5-Phospho-alpha-D-ribose 1-diphosphate (R03348, EC 2.4.2.19). Catalysed by nicotinate-nucleotide pyrophosphorylase (carboxylating): nadC (V529_27780).
(4) Nicotinate D-ribonucleotide => Deamino-NAD+. ATP + Nicotinate D-ribonucleotide <=> Diphosphate + Deamino-NAD+ (R03005, EC 2.7.7.18). Catalysed by nicotinate-nucleotide adenylyltransferase: nadD (V529_26690).
(5) Deamino-NAD+ => NAD+. ATP + Deamino-NAD+ + Ammonia <=> AMP + Diphosphate + NAD+ (R00189, EC 6.3.1.5). Catalysed by NAD+ synthase: nadE (V529_02990).

## Pantothenate biosynthesis, valine/L-aspartate => pantothenate (module M00119, complete in this genome)
(1) L-Valine <=> 3-Methyl-2-oxobutanoic acid. L-Valine + 2-Oxoglutarate <=> 3-Methyl-2-oxobutanoic acid + L-Glutamate (R01214, EC 2.6.1.42). Catalysed by branched-chain amino acid aminotransferase: ybgE (V529_02380), ywaA (V529_38470).
(2) 3-Methyl-2-oxobutanoic acid => 2-Dehydropantoate. 5,10-Methylenetetrahydrofolate + 3-Methyl-2-oxobutanoic acid + H2O <=> Tetrahydrofolate + 2-Dehydropantoate (R01226, EC 2.1.2.11). Catalysed by 3-methyl-2-oxobutanoate hydroxymethyltransferase: panB (V529_23250).
(3) 2-Dehydropantoate => (R)-Pantoate. (R)-Pantoate + NADP+ <=> 2-Dehydropantoate + NADPH + H+ (R02472, EC 1.1.1.169). Catalysed by 2-dehydropantoate 2-reductase: ykpB (V529_13750), ylbQ (V529_14520), V529_32630.
(4) New starting compound: L-Aspartate => beta-Alanine. L-Aspartate <=> beta-Alanine + CO2 (R00489, EC 4.1.1.11). Catalysed by aspartate 1-decarboxylase: panD (V529_23230).
(5) (R)-Pantoate + beta-Alanine => Pantothenate. ATP + (R)-Pantoate + beta-Alanine <=> AMP + Diphosphate + Pantothenate (R02473, EC 6.3.2.1). Catalysed by pantoate--beta-alanine ligase: panC (V529_23240).

## Coenzyme A biosynthesis, pantothenate => CoA (module M00120, complete in this genome)
(1) Pantothenate => D-4'-Phosphopantothenate. ATP + Pantothenate <=> ADP + D-4'-Phosphopantothenate (R03018, EC 2.7.1.33). Catalysed by type I pantothenate kinase: coaA (V529_24600); type III pantothenate kinase: yacB (V529_00720).
(2) D-4'-Phosphopantothenate => (R)-4'-Phosphopantothenoyl-L-cysteine. CTP + D-4'-Phosphopantothenate + L-Cysteine <=> CMP + Diphosphate + (R)-4'-Phosphopantothenoyl-L-cysteine (R04231, EC 6.3.2.5). Catalysed by phosphopantothenoylcysteine decarboxylase / phosphopantothenate---cysteine ligase: yloI (V529_15100).
(3) (R)-4'-Phosphopantothenoyl-L-cysteine => Pantetheine 4'-phosphate. (R)-4'-Phosphopantothenoyl-L-cysteine <=> Pantetheine 4'-phosphate + CO2 (R03269, EC 4.1.1.36). Catalysed by phosphopantothenoylcysteine decarboxylase / phosphopantothenate---cysteine ligase: yloI.
(4) Pantetheine 4'-phosphate => Dephospho-CoA. ATP + Pantetheine 4'-phosphate <=> Diphosphate + Dephospho-CoA (R03035, EC 2.7.7.3). Catalysed by pantetheine-phosphate adenylyltransferase: coaD (V529_14430).
(5) Dephospho-CoA => CoA. ATP + Dephospho-CoA <=> ADP + CoA (R00130, EC 2.7.1.24). Catalysed by dephospho-CoA kinase: coaE (V529_28980).

## Biotin biosynthesis, pimeloyl-ACP/CoA => biotin (module M00123, complete in this genome)
(1) Pimeloyl-[acyl-carrier protein] => 8-Amino-7-oxononanoate. Pimeloyl-[acyl-carrier protein] + L-Alanine <=> 8-Amino-7-oxononanoate + Acyl-carrier protein + CO2 (R10124, EC 2.3.1.47). Catalysed by 8-amino-7-oxononanoate synthase: bioF (V529_17970).
(2) New starting compound: Pimeloyl-CoA => 8-Amino-7-oxononanoate. Pimeloyl-CoA + L-Alanine <=> 8-Amino-7-oxononanoate + CoA + CO2 (R03210, EC 2.3.1.47). Catalysed by 8-amino-7-oxononanoate synthase: bioF.
(3) 8-Amino-7-oxononanoate => 7,8-Diaminononanoate. Reaction R03231. No gene is listed for this step.
* Alternative to step 3: 8-Amino-7-oxononanoate => 7,8-Diaminononanoate. L-Lysine + 8-Amino-7-oxononanoate <=> L-2-Aminoadipate 6-semialdehyde + 7,8-Diaminononanoate (R10699, EC 2.6.1.105). Catalysed by lysine---8-amino-7-oxononanoate aminotransferase: bioA (V529_17980).
(4) 7,8-Diaminononanoate => Dethiobiotin. ATP + 7,8-Diaminononanoate + CO2 <=> ADP + Orthophosphate + Dethiobiotin (R03182, EC 6.3.3.3). Catalysed by dethiobiotin synthetase: bioD (V529_17960).
(5) Dethiobiotin => Biotin. Dethiobiotin + Sulfur donor + 2 S-Adenosyl-L-methionine + 2 e- + 2 H+ <=> Biotin + 2 L-Methionine + 2 5'-Deoxyadenosine (R01078, EC 2.8.1.6). Catalysed by biotin synthase: bioB (V529_17950).

## Molybdenum cofactor biosynthesis, GTP => molybdenum cofactor (module M00880, complete in this genome)
(1) GTP => (8S)-3',8-Cyclo-7,8-dihydroguanosine 5'-triphosphate. GTP + S-Adenosyl-L-methionine + Reduced acceptor <=> (8S)-3',8-Cyclo-7,8-dihydroguanosine 5'-triphosphate + 5'-Deoxyadenosine + L-Methionine + Acceptor (R09394, EC 4.1.99.22). Catalysed by GTP 3',8-cyclase: moaA (V529_36540).
